Murein Biosynthesis in an organism or community that the file does not name
Subsystem of SRR9274769.asm1 (Gibbons-Lab/2021_microbiome_course_data), a genome-scale metabolic model of an organism or community that the file does not name. It holds 4 reactions and 5 genes.
The model file names no subsystems; reactions are grouped by the subsystem or pathway that their identifiers have in BiGG, VMH, KEGG or MetaCyc, so a group may be only a fragment of its pathway.

1. N-Acetylneuraminate pyruvate-lyase, EC 2.5.1.56
   N-Acetyl-D-mannosamine + H2O + Phosphoenolpyruvate ⇌ N-Acetylneuraminate + Phosphate  (cytosol)

2. Murein polymerizing transglycosylase
   2 Undecaprenyl-diphospho-N-acetylmuramoyl-(N-acetylglucosamine)-L-ala-D-glu-meso-2,6-diaminopimeloyl-D-ala-D-ala [cytosol] → 2 H+ [cytosol] + Two linked disacharide pentapeptide murein units (uncrosslinked, middle of chain) [periplasm] + 2 Undecaprenyl diphosphate [cytosol]
   Genes: k141_24_107 or k141_24_112 or k141_46_7 or k141_58_28 or (k141_24_112 and k141_46_7) or (k141_24_112 and k141_58_28)

3. Murein crosslinking transpeptidase 1A:(A2pm->D-ala) (periplasm)
   Two linked disacharide pentapeptide murein units (uncrosslinked, middle of chain) → D-Alanine + Two disacharide linked murein units, pentapeptide crosslinked tetrapeptide (A2pm->D-ala) (middle of chain)  (periplasm)
   Genes: k141_24_107 or k141_46_7 or k141_58_28 or k141_93_77 or (k141_58_28 and k141_93_77)

4. Murein L,D-carboxypeptidase (murein5px4p) (periplasm), EC 3.4.17.13
   H2O + Two disacharide linked murein units, pentapeptide crosslinked tetrapeptide (A2pm->D-ala) (middle of chain) → D-Alanyl-D-alanine + Two disacharide linked murein units, tripeptide crosslinked tetrapeptide (A2pm->D-ala) (middle of chain)  (periplasm)

Genes: k141_24_107, k141_46_7, k141_58_28, k141_93_77, k141_24_112